Pathway: Phenylalanine, tyrosine and tryptophan biosynthesis - Pseudomonas putida H8234
KEGG pathway pput00400
Organism: Pseudomonas putida H8234 (Prokaryotes > Bacteria > other Gammaproteobacteria > Pseudomonas)
Projected from a reference pathway through KEGG orthologs, so not all of it need apply to this organism.
Class: Metabolism > Amino acid metabolism

[Shikimate pathway, phosphoenolpyruvate + erythrose-4P => chorismate (module M00022, complete in this genome)]
1. Phosphoenolpyruvate + D-Erythrose 4-phosphate => 2-Dehydro-3-deoxy-D-arabino-heptonate 7-phosphate. Phosphoenolpyruvate + D-Erythrose 4-phosphate + H2O <=> 2-Dehydro-3-deoxy-D-arabino-heptonate 7-phosphate + Orthophosphate (R01826, EC 2.5.1.54). Catalysed by 3-deoxy-7-phosphoheptulonate synthase: L483_06845, L483_09380, L483_18000.
2. 2-Dehydro-3-deoxy-D-arabino-heptonate 7-phosphate => 3-Dehydroquinate. 2-Dehydro-3-deoxy-D-arabino-heptonate 7-phosphate <=> 3-Dehydroquinate + Orthophosphate (R03083, EC 4.2.3.4). Catalysed by 3-dehydroquinate synthase: L483_30535.
3. 3-Dehydroquinate <=> 3-Dehydroshikimate. 3-Dehydroquinate <=> 3-Dehydroshikimate + H2O (R03084, EC 4.2.1.10). Catalysed by 3-dehydroquinate dehydratase II: L483_02930, L483_09775, L483_14380.
4. 3-Dehydroshikimate <=> Shikimate. Shikimate + NADP+ <=> 3-Dehydroshikimate + NADPH + H+ (R02413, EC 1.1.1.25). Catalysed by shikimate dehydrogenase: aroE (L483_00015), aroE (L483_10380), L483_19715.
5. Shikimate => Shikimate 3-phosphate. ATP + Shikimate <=> ADP + Shikimate 3-phosphate (R02412, EC 2.7.1.71). Catalysed by shikimate kinase: aroK (L483_30540).
6. Shikimate 3-phosphate <=> 5-O-(1-Carboxyvinyl)-3-phosphoshikimate. Phosphoenolpyruvate + Shikimate 3-phosphate <=> Orthophosphate + 5-O-(1-Carboxyvinyl)-3-phosphoshikimate (R03460, EC 2.5.1.19). Catalysed by cyclohexadieny/prephenate dehydrogenase / 3-phosphoshikimate 1-carboxyvinyltransferase: L483_06375.
7. 5-O-(1-Carboxyvinyl)-3-phosphoshikimate => Chorismate. 5-O-(1-Carboxyvinyl)-3-phosphoshikimate <=> Chorismate + Orthophosphate (R01714, EC 4.2.3.5). Catalysed by chorismate synthase: L483_06680.

[Tryptophan biosynthesis, chorismate => tryptophan (module M00023, complete in this genome)]
1. Chorismate => Anthranilate. Chorismate + Ammonia <=> Anthranilate + Pyruvate + H2O (R00985, EC 4.1.3.27). Catalysed by anthranilate synthase component I: L483_02125; anthranilate synthase component II: L483_02135. Alternatively: Chorismate + L-Glutamine <=> Anthranilate + Pyruvate + L-Glutamate (R00986, EC 4.1.3.27). Catalysed by anthranilate synthase component I: L483_02125; anthranilate synthase component II: L483_02135.
2. Anthranilate <=> N-(5-Phospho-D-ribosyl)anthranilate. N-(5-Phospho-D-ribosyl)anthranilate + Diphosphate <=> Anthranilate + 5-Phospho-alpha-D-ribose 1-diphosphate (R01073, EC 2.4.2.18). Catalysed by anthranilate phosphoribosyltransferase: trpD (L483_02140).
3. N-(5-Phospho-D-ribosyl)anthranilate <=> 1-(2-Carboxyphenylamino)-1-deoxy-D-ribulose 5-phosphate (R03509, EC 5.3.1.24). Catalysed by phosphoribosylanthranilate isomerase: L483_07295.
4. 1-(2-Carboxyphenylamino)-1-deoxy-D-ribulose 5-phosphate <=> Indoleglycerol phosphate. 1-(2-Carboxyphenylamino)-1-deoxy-D-ribulose 5-phosphate <=> Indoleglycerol phosphate + CO2 + H2O (R03508, EC 4.1.1.48). Catalysed by indole-3-glycerol phosphate synthase: trpC (L483_02145).
5. Indoleglycerol phosphate <=> L-Tryptophan. L-Serine + Indoleglycerol phosphate <=> L-Tryptophan + D-Glyceraldehyde 3-phosphate + H2O (R02722, EC 4.2.1.20). Catalysed by tryptophan synthase alpha chain: trpA (L483_00050); tryptophan synthase beta chain: L483_00055.

[Phenylalanine biosynthesis, chorismate => phenylpyruvate => phenylalanine (module M00024, complete in this genome)]
1. Chorismate <=> Prephenate (R01715, EC 5.4.99.5). Catalysed by chorismate mutase / prephenate dehydratase: L483_06370.
2. Prephenate => Phenylpyruvate. Prephenate <=> Phenylpyruvate + H2O + CO2 (R01373, EC 4.2.1.51). Catalysed by chorismate mutase / prephenate dehydratase: L483_06370.
3. Phenylpyruvate <=> L-Phenylalanine. L-Phenylalanine + 2-Oxoglutarate <=> Phenylpyruvate + L-Glutamate (R00694, EC 2.6.1.1, 2.6.1.57, 2.6.1.9). Catalysed by aspartate aminotransferase: L483_19525; histidinol-phosphate aminotransferase: L483_04710, L483_23420; aromatic-amino-acid transaminase: L483_07160, L483_18815.

[Tyrosine biosynthesis, chorismate => arogenate => tyrosine (module M00040, complete in this genome)]
1. Chorismate <=> Prephenate. Reaction R01715 (L483_06370), as in step 1 of module M00024.
2. Prephenate => L-Arogenate. Oxaloacetate + L-Arogenate <=> L-Aspartate + Prephenate (R01731, EC 2.6.1.57). Catalysed by aromatic-amino-acid transaminase: L483_07160, L483_18815.
3. L-Arogenate => L-Tyrosine. L-Arogenate + NAD+ <=> L-Tyrosine + CO2 + NADH + H+ (R00732, EC 1.3.1.43). Catalysed by cyclohexadieny/prephenate dehydrogenase / 3-phosphoshikimate 1-carboxyvinyltransferase: L483_06375.

[Tyrosine biosynthesis, chorismate => HPP => tyrosine (module M00025, partly present)]
1. Chorismate <=> Prephenate. Reaction R01715 (L483_06370), as in step 1 of module M00024.
2. Prephenate <=> 3-(4-Hydroxyphenyl)pyruvate. Prephenate + NAD+ <=> 3-(4-Hydroxyphenyl)pyruvate + CO2 + NADH + H+ (R01728, EC 1.3.1.12). Catalysed by cyclohexadieny/prephenate dehydrogenase / 3-phosphoshikimate 1-carboxyvinyltransferase: L483_06375.
3. 3-(4-Hydroxyphenyl)pyruvate <=> L-Tyrosine. L-Tyrosine + 2-Oxoglutarate <=> 3-(4-Hydroxyphenyl)pyruvate + L-Glutamate (R00734, EC 2.6.1.1, 2.6.1.57, 2.6.1.9). Catalysed by aspartate aminotransferase: L483_19525; histidinol-phosphate aminotransferase: L483_04710, L483_23420; aromatic-amino-acid transaminase: L483_07160, L483_18815.

[Further reactions]
L-Arogenate => L-Phenylalanine. L-Arogenate <=> L-Phenylalanine + H2O + CO2 (R00691, EC 4.2.1.51). Catalysed by chorismate mutase / prephenate dehydratase: L483_06370.
3-Dehydroshikimate => 3,4-Dihydroxybenzoate. 3-Dehydroshikimate <=> 3,4-Dihydroxybenzoate + H2O (R01627, EC 4.2.1.118). Catalysed by 3-dehydroshikimate dehydratase: L483_24900; 3-dehydroshikimate dehydratase: L483_10045.
Shikimate <=> 3-Dehydroshikimate. Shikimate + PQQ <=> 3-Dehydroshikimate + PQQH2 (R02415, EC 1.1.5.8). Catalysed by quinate dehydrogenase (quinone): L483_18690.
Shikimate <=> 3-Dehydroshikimate. Shikimate + NAD+ <=> 3-Dehydroshikimate + NADH + H+ (R06847, EC 1.1.1.24). Catalysed by quinate/shikimate dehydrogenase (NAD+): L483_09770.
Indoleglycerol phosphate <=> Indole. Indoleglycerol phosphate <=> Indole + D-Glyceraldehyde 3-phosphate (R02340, EC 4.2.1.20). Catalysed by tryptophan synthase alpha chain: trpA; tryptophan synthase beta chain: L483_00055.
Indole => L-Tryptophan. L-Serine + Indole <=> L-Tryptophan + H2O (R00674, EC 4.2.1.20). Catalysed by tryptophan synthase alpha chain: trpA; tryptophan synthase beta chain: L483_00055.
L-Phenylalanine => L-Tyrosine. Tetrahydrobiopterin + L-Phenylalanine + Oxygen <=> Dihydrobiopterin + L-Tyrosine + H2O (R01795, EC 1.14.16.1). Catalysed by phenylalanine-4-hydroxylase: phhA (L483_24525).
Quinate <=> 3-Dehydroquinate. Quinate + NAD+ <=> 3-Dehydroquinate + NADH + H+ (R01872, EC 1.1.1.24). Catalysed by quinate/shikimate dehydrogenase (NAD+): L483_09770.
Quinate <=> 3-Dehydroquinate. Quinate + PQQ <=> PQQH2 + 3-Dehydroquinate (R01873, EC 1.1.5.8). Catalysed by quinate dehydrogenase (quinone): L483_18690.

[Modules complete in this genome]
Shikimate pathway, phosphoenolpyruvate + erythrose-4P => chorismate (M00022)
Tryptophan biosynthesis, chorismate => tryptophan (M00023)
Phenylalanine biosynthesis, chorismate => phenylpyruvate => phenylalanine (M00024)
Tyrosine biosynthesis, chorismate => arogenate => tyrosine (M00040)
